Alanine and Aspartate Metabolism in an organism or community that the file does not name
Subsystem of NT5022 (franciscozorrilla/melanie_screen_GEMs), a genome-scale metabolic model of an organism or community that the file does not name. It holds 7 reactions and 9 genes.
The model file names no subsystems; reactions are grouped by the subsystem or pathway that their identifiers have in BiGG, VMH, KEGG or MetaCyc, so a group may be only a fragment of its pathway.

1. Alanine racemase (ALAR), EC 5.1.1.1
   L-Alanine <=> D-Alanine  (cytosol)
   Genes: NZ_CP028341_1_507

2. L-alanine transaminase (ALATA_L), EC 2.6.1.2
   2-Oxoglutarate + L-Alanine <=> L-Glutamate + Pyruvate  (cytosol)
   Genes: NZ_CP028341_1_1013 or NZ_CP028341_1_1440

3. Aspartate transaminase (ASPTA), EC 2.6.1.1
   2-Oxoglutarate + L-Aspartate <=> L-Glutamate + Oxaloacetate  (cytosol)
   Genes: NZ_CP028341_1_1013 or NZ_CP028341_1_1440 or NZ_CP028341_1_254

4. Aspartate semialdehyde dehydrogenase  irreversible (ASADi), EC 1.2.1.11
   4-Phospho-L-aspartate + H+ + NADPH => L-Aspartate 4-semialdehyde + NADP+ + Phosphate  (cytosol)
   Genes: NZ_CP028341_1_152

5. L-asparaginase (ASNNpp), EC 3.5.1.38
   L-Asparagine + H2O => L-Aspartate + Ammonium  (periplasm)
   Genes: NZ_CP028341_1_56

6. L-asparaginase (ASNN), EC 3.5.1.38
   L-Asparagine + H2O => L-Aspartate + Ammonium  (cytosol)
   Genes: NZ_CP028341_1_1404 or NZ_CP028341_1_56

7. Asparagine synthase (glutamine-hydrolysing) (ASNS1), EC 6.3.5.4
   L-Aspartate + ATP + L-Glutamine + H2O => AMP + L-Asparagine + L-Glutamate + H+ + Diphosphate  (cytosol)
   Genes: NZ_CP028341_1_1306 or NZ_CP028341_1_534

Genes: NZ_CP028341_1_507, NZ_CP028341_1_1013, NZ_CP028341_1_1440, NZ_CP028341_1_152, NZ_CP028341_1_1404, NZ_CP028341_1_56, NZ_CP028341_1_1306, NZ_CP028341_1_534, NZ_CP028341_1_254